Arginine biosynthesis - Virgibacillus sp. SK37
KEGG pathway vir00220
Organism: Virgibacillus sp. SK37 (Prokaryotes > Bacteria > Bacilli > Virgibacillus)
Genes are placed on KEGG's reference pathway by orthology. The organism may not use every step.
Class: Metabolism > Amino acid metabolism

Ornithine biosynthesis, glutamate => ornithine (module M00028, complete in this genome)
Step 1: L-Glutamate => N-Acetyl-L-glutamate. Acetyl-CoA + L-Glutamate <=> CoA + N-Acetyl-L-glutamate (R00259, EC 2.3.1.1). Catalysed by glutamate N-acetyltransferase / amino-acid N-acetyltransferase: X953_04770.
Step 2: N-Acetyl-L-glutamate => N-Acetyl-L-glutamate 5-phosphate. ATP + N-Acetyl-L-glutamate <=> ADP + N-Acetyl-L-glutamate 5-phosphate (R02649, EC 2.7.2.8). Catalysed by acetylglutamate kinase: X953_04775.
Step 3: N-Acetyl-L-glutamate 5-phosphate => N-Acetyl-L-glutamate 5-semialdehyde. N-Acetyl-L-glutamate 5-semialdehyde + Orthophosphate + NADP+ <=> N-Acetyl-L-glutamate 5-phosphate + NADPH + H+ (R03443, EC 1.2.1.38). Catalysed by N-acetyl-gamma-glutamyl-phosphate reductase: X953_04765.
Step 4: N-Acetyl-L-glutamate 5-semialdehyde => N-Acetylornithine. N-Acetylornithine + 2-Oxoglutarate <=> N-Acetyl-L-glutamate 5-semialdehyde + L-Glutamate (R02283, EC 2.6.1.11). Catalysed by acetylornithine/N-succinyldiaminopimelate aminotransferase: argD (X953_04780).
Step 5: N-Acetylornithine <=> L-Ornithine. N-Acetylornithine + L-Glutamate <=> L-Ornithine + N-Acetyl-L-glutamate (R02282, EC 2.3.1.35). Catalysed by glutamate N-acetyltransferase / amino-acid N-acetyltransferase: X953_04770.

Arginine biosynthesis, ornithine => arginine (module M00844, complete in this genome)
Step 1: Carbamoyl phosphate + L-Ornithine => L-Citrulline. Carbamoyl phosphate + L-Ornithine <=> Orthophosphate + L-Citrulline (R01398, EC 2.1.3.3). Catalysed by ornithine carbamoyltransferase: X953_02145.
Step 2: L-Citrulline + L-Aspartate => N-(L-Arginino)succinate. ATP + L-Citrulline + L-Aspartate <=> AMP + Diphosphate + N-(L-Arginino)succinate (R01954, EC 6.3.4.5). Catalysed by argininosuccinate synthase: X953_18205.
Step 3: N-(L-Arginino)succinate => L-Arginine + Fumarate. N-(L-Arginino)succinate <=> Fumarate + L-Arginine (R01086, EC 4.3.2.1). Catalysed by argininosuccinate lyase: X953_16660, X953_18200.

Ornithine-ammonia cycle (module M00978, partly present)
Step 1: Ammonia => L-Glutamine. ATP + L-Glutamate + Ammonia <=> ADP + Orthophosphate + L-Glutamine (R00253, EC 6.3.1.2). Catalysed by glutamine synthetase: X953_16080, X953_11465.
Step 2: L-Glutamine => Carbamoyl phosphate. 2 ATP + L-Glutamine + HCO3- + H2O <=> 2 ADP + Orthophosphate + L-Glutamate + Carbamoyl phosphate (R00575, EC 6.3.5.5). Catalysed by carbamoyl-phosphate synthase large subunit: X953_12270, X953_16545, carB (X953_04785); carbamoyl-phosphate synthase small subunit: X953_12275.
Step 3: Carbamoyl phosphate => L-Citrulline. Reaction R01398 (X953_02145), as in step 1 of module M00844.
Step 4: L-Citrulline => N-(L-Arginino)succinate. Reaction R01954 (X953_18205), as in step 2 of module M00844.
Step 5: N-(L-Arginino)succinate => L-Arginine. Reaction R01086 (X953_16660, X953_18200), as in step 3 of module M00844.
Step 6: L-Arginine => CO2 + Ammonia. Reaction R13308. No gene is listed for this step.

Further reactions
L-Arginine => L-Ornithine + Urea. L-Arginine + H2O <=> L-Ornithine + Urea (R00551, EC 3.5.3.1). Catalysed by arginase: X953_01240.
L-Glutamate <=> Ammonia. L-Glutamate + NAD+ + H2O <=> 2-Oxoglutarate + Ammonia + NADH + H+ (R00243, EC 1.4.1.2, 1.4.1.3). Catalysed by glutamate dehydrogenase: X953_10740; glutamate dehydrogenase (NAD(P)+): X953_12940.
L-Glutamate <=> Ammonia. L-Glutamate + NADP+ + H2O <=> 2-Oxoglutarate + Ammonia + NADPH + H+ (R00248, EC 1.4.1.3, 1.4.1.4). Catalysed by glutamate dehydrogenase (NAD(P)+): X953_12940; glutamate dehydrogenase (NADP+): X953_18015.
L-Glutamine => Ammonia. L-Glutamine + H2O <=> L-Glutamate + Ammonia (R00256, EC 3.5.1.2, 6.3.5.5). Catalysed by glutaminase: X953_03865; carbamoyl-phosphate synthase large subunit: X953_12270, X953_16545, carB; carbamoyl-phosphate synthase small subunit: X953_12275; phosphoribosylformylglycinamidine synthase subunit PurQ / glutaminase: X953_03530.
2-Oxoglutarate => L-Glutamate. L-Aspartate + 2-Oxoglutarate <=> Oxaloacetate + L-Glutamate (R00355, EC 2.6.1.1). Catalysed by aspartate aminotransferase: X953_11020.

Modules complete in this genome
Ornithine biosynthesis, glutamate => ornithine (M00028)
Arginine biosynthesis, ornithine => arginine (M00844)
